Cardiolipin Biosynthesis CL(18:2(9Z,12Z)/18:2(9Z,12Z)/14:0/20:2(11Z,14Z)) (PW301057)

Organism: Mus musculus
Category: Metabolic
Propagated by homology from PW219303

Reactions among these elements
1. Dihydroxyacetone phosphate + NADH => Glycerol 3-phosphate + NAD; enzyme: Glycerol-3-phosphate dehydrogenase [NAD(+)], cytoplasmic (Gpd1)
2. Linoleoyl-CoA + Glycerol 3-phosphate => Coenzyme A + LysoPA(18:2(9Z,12Z)/0:0); enzyme: Glycerol-3-phosphate acyltransferase (Gpam), glycerol-3-phosphate acyltransferase
3. LysoPA(18:2(9Z,12Z)/0:0) + Linoleoyl-CoA => PA(18:2(9Z,12Z)/18:2(9Z,12Z)) + Coenzyme A; enzyme: 1-Acyl-sn-glycerol-3-phosphate acyltransferase epsilon (Agpat5)
4. Cytidine triphosphate + PA(18:2(9Z,12Z)/18:2(9Z,12Z)) => Pyrophosphate + CDP-DG(18:2(9Z,12Z)/18:2(9Z,12Z)); enzyme: Phosphatidate cytidylyltransferase 2 (Cds2)
5. CDP-DG(18:2(9Z,12Z)/18:2(9Z,12Z)) + Glycerol 3-phosphate => PGP(18:2(9Z,12Z)/18:2(9Z,12Z)) + Cytidine monophosphate; enzyme: CDP-diacylglycerol--glycerol-3-phosphate 3-phosphatidyltransferase, mitochondrial (Pgs1)

Proteins
Glycerol-3-phosphate dehydrogenase [NAD(+)], cytoplasmic (Gpd1, P13707); Glycerol-3-phosphate dehydrogenase [NAD(+)], cytoplasmic (Gpd1, Q5DTS5); 1-Acyl-sn-glycerol-3-phosphate acyltransferase epsilon (Agpat5, Q9D1E8); 1-acyl-sn-glycerol-3-phosphate acyltransferase epsilon (Agpat5, Q8CGN6); Phosphatidate cytidylyltransferase 2 (Cds2, Q99L43); Phosphatidate cytidylyltransferase 2 (Cds2, Q6NSU1); CDP-diacylglycerol--glycerol-3-phosphate 3-phosphatidyltransferase, mitochondrial (Pgs1, Q8BHF7); CDP-diacylglycerol--glycerol-3-phosphate 3-phosphatidyltransferase, mitochondrial (Pgs1, Q8R4R7); Phosphatidylglycerophosphatase and protein-tyrosine phosphatase 1 (Ptpmt1, Q66GT5); Phosphatidylglycerophosphatase and protein-tyrosine phosphatase 1 (Ptpmt1, Q9D622); Glycerol-3-phosphate acyltransferase; Cardiolipin synthase

Genes in the diagram
Gpam, Crls1

Metabolites
CDP-DG(18:2(9Z,12Z)/18:2(9Z,12Z)); Coenzyme A; Cytidine monophosphate; Cytidine triphosphate; Dihydroxyacetone phosphate; Glycerol 3-phosphate; Hydrogen Ion; Linoleoyl-CoA; LysoPA(18:2(9Z,12Z)/0:0); NAD; NADH; PA(18:2(9Z,12Z)/18:2(9Z,12Z)); PG(16:0/16:0); PGP(18:2(9Z,12Z)/18:2(9Z,12Z)); Phosphate; Pyrophosphate; Water

Description
Cardiolipin (CL) is an important component of the inner mitochondrial membrane where it constitutes about 20% of the total lipid composition. It is essential for the optimal function of numerous enzymes that are involved in mitochondrial energy metabolism (Wikipedia). Cardiolipin biosynthesis occurs mainly in the mitochondria, but there also exists an alternative synthesis route for CDP-diacylglycerol that takes place in the endoplasmic reticulum. This second route may supplement this pathway. All membrane-localized enzymes are coloured dark green in the image. First, dihydroxyacetone phosphate (or glycerone phosphate) from glycolysis is used by the cytosolic enzyme glycerol-3-phosphate dehydrogenase [NAD(+)] to synthesize sn-glycerol 3-phosphate. Second, the mitochondrial outer membrane enzyme glycerol-3-phosphate acyltransferase esterifies an acyl-group to the sn-1 position of sn-glycerol 3-phosphate to form 1-acyl-sn-glycerol 3-phosphate (lysophosphatidic acid or LPA). Third, the enzyme 1-acyl-sn-glycerol-3-phosphate acyltransferase converts LPA into phosphatidic acid (PA or 1,2-diacyl-sn-glycerol 3-phosphate) by esterifying an acyl-group to the sn-2 position of the glycerol backbone. PA is then transferred to the inner mitochondrial membrane to continue cardiolipin synthesis. Fourth, magnesium-dependent phosphatidate cytidylyltransferase catalyzes the conversion of PA into CDP-diacylglycerol. Fifth, CDP-diacylglycerol--glycerol-3-phosphate 3-phosphatidyltransferase synthesizes phosphatidylglycerophosphate (PGP). Sixth, phosphatidylglycerophosphatase and protein-tyrosine phosphatase dephosphorylates PGP to form phosphatidylglycerol (PG). Last, cardiolipin synthase catalyzes the synthesis of cardiolipin by transferring a phosphatidyl group from a second CDP-diacylglycerol to PG. It requires a divalent metal cation cofactor.